Lipopolysaccharide biosynthesis in Nitrosomonas europaea ATCC 19718
Subsystem of Nitrosomonas_europaea_ATCC_19718_SEED_model (chaplenf/microBiome-v2.1), a genome-scale metabolic model of Nitrosomonas europaea ATCC 19718. It holds 18 reactions and 2 genes.
The model file names no subsystems; reactions are grouped by the subsystem or pathway that their identifiers have in BiGG, VMH, KEGG or MetaCyc, so a group may be only a fragment of its pathway.

reaction | equation | compartment | EC | gene rule | PMID
2-Dehydro-3-deoxy-D-octonate-8-phosphate | H2O + Phosphoenolpyruvate + D-Arabinose5-phosphate -> Phosphate + H+ + 3-Deoxy-D-manno-octulosonate8-phosphate | cytosol | 2.5.1.55 | - | -
3-Deoxy-D-manno-octulosonate-8-phosphate 8-phosphohydrolase | H2O + 3-Deoxy-D-manno-octulosonate8-phosphate -> Phosphate + H+ + KDO | cytosol | 3.1.3.45 | - | -
CTP:3-deoxy-D-manno-octulosonate cytidylyltransferase | CTP + KDO -> PPi + CMP-KDO | cytosol | 2.7.7.38 | peg.1617 | -
3-deoxy-D-manno-octulosonic acid transferase | CMP-KDO + KDO-lipid IV(A) <-> CMP + kdo2-lipid iva | cytosol | 2.-.-.- | - | -
Endotoxin Synthesis (lauroyl transferase) | kdo2-lipid iva + Dodecanoyl-ACP -> Lauroyl-KDO2-lipid IV(A) + ACP | cytosol | 2.3.1.- | - | -
Endotoxin Synthesis (myristoyl transferase) | Lauroyl-KDO2-lipid IV(A) + Myristoyl-ACP -> kdo2-lipid a + ACP | cytosol | 2.3.1.- | - | -
3-deoxy-D-manno-octulosonic acid transferase | CMP-KDO + Lipid IV(A) <-> CMP + KDO-lipid IV(A) | cytosol | 2.-.-.- | - | -
(R)-3-Hydroxytetradecanoly-[acyl-carrier-protein]:UDP-N-acetyl- | UDP-N-acetylglucosamine + HMA -> UDP-3-O-(beta-hydroxymyristoyl)-N-acetylglucosamine + ACP | cytosol | 2.3.1.129 | - | -
UDP-3-O-acetylglucosamine deacetylase | H2O + UDP-3-O-(beta-hydroxymyristoyl)-N-acetylglucosamine <-> Acetate + UDP-3-O-(beta-hydroxymyristoyl)-D-glucosamine | cytosol | 3.5.1.- | - | -
UDP-3-O-(3-hydroxymyristoyl)glucosamine acyltransferase | UDP-3-O-(beta-hydroxymyristoyl)-D-glucosamine + HMA -> H+ + UDP-2,3-bis(3-hydroxytetradecanoyl)glucosamine + ACP | cytosol | 2.3.1.- | - | -
UDP-2,3-bis(3-hydroxytetradecanoyl)-beta-D-glucosamine:2,3-bis-(3- | UDP-2,3-bis(3-hydroxytetradecanoyl)glucosamine + Lipid X <-> UDP + Lipid A disaccharide | cytosol | 2.4.1.182 | - | -
ATP:2,3,2',3'-tetrakis(3-hydroxytetradecanoyl)-D-glucosaminyl-beta- | ATP + Lipid A disaccharide <-> ADP + Lipid IV(A) | cytosol | 2.7.1.130 | peg.2067 | -
UDP-2,3-bis(3-hydroxytetradecanoyl)glucosamine diphosphatase | H2O + UDP-2,3-bis(3-hydroxytetradecanoyl)glucosamine -> UMP + Lipid X | cytosol | 3.6.1.- | - | -
sedoheptulose 7-phosphate isomerase | Sedoheptulose7-phosphate <-> D-Glycero-D-manno-heptose7-phosphate | cytosol | 5.-.-.- | - | -
D-glycero-D-manno-heptose 7-phosphate kinase | ATP + D-Glycero-D-manno-heptose7-phosphate <-> ADP + D-Glycero-D-manno-heptose1-7-bisphosphate | cytosol | 2.7.-.- | - | -
D-glycero-D-manno-heptose 1,7-bisphosphate phosphatase | H2O + D-Glycero-D-manno-heptose1-7-bisphosphate -> Phosphate + H+ + D-Glycero-D-manno-heptose1-phosphate | cytosol | 3.1.-.- | - | -
D-glycero-D-manno-hepose 1-phosphate adenyltransferase | ATP + D-Glycero-D-manno-heptose1-phosphate <-> PPi + ADP-D-glycero-D-manno-heptose | cytosol | 2.7.-.- | - | -
ADP-D-glycero-D-manno-heptose 6-epimerase | ADP-D-glycero-D-manno-heptose <-> ADP-L-glycero-D-manno-heptose | cytosol | 5.1.3.20 | - | -